Galactose metabolism in Burkholderia pseudomallei BPC006
Subsystem of Path2Models BMID000000142601, a genome-scale metabolic model of Burkholderia pseudomallei BPC006. It holds 21 reactions and 14 genes.
The model assigns no subsystems; reactions are grouped by the KEGG pathway of their KEGG reaction, so a group may be only a fragment of its pathway. Arrows are two-way because the pipeline did not curate directions.

- alpha-D-glucose 6-phosphate(2-) <=> alpha-D-glucose 1-phosphate(2-) in the intracellular. alpha-D-Glucose 1-phosphate 1,6-phosphomutase (EC 5.4.2.10, 5.4.2.2, 5.4.2.5, 5.4.2.6, 5.4.2.8), encoded by BPC006_I3163.
- H(+) + diphosphate(3-) + UDP-D-glucose(2-) <=> H(+) + UTP (3-) + alpha-D-glucose 1-phosphate(2-) in the intracellular. UTP:alpha-D-glucose-1-phosphate uridylyltransferase (EC 2.7.7.9), encoded by BPC006_I1737 or BPC006_I3293 or BPC006_II2258.
- 2 H(+) + D-tagatose 1,6-bisphosphate + UDP <=> UTP (3-) + D-tagatofuranose 6-phosphate(2-) in the intracellular. UTP:D-Tagatose 6-phosphate 1-phosphotransferase (EC 2.7.1.11), encoded by BPC006_II2620.
- H(+) + D-tagatose 1,6-bisphosphate + ADP <=> ATP + D-tagatofuranose 6-phosphate(2-) in the intracellular. ATP:D-tagatose-6-phosphate 1-phosphotransferase (EC 2.7.1.11, 2.7.1.144, 2.7.1.145, 2.7.1.56), encoded by BPC006_II2620.
- 2 H(+) + D-tagatose 1,6-bisphosphate + CDP <=> CTP(3-) + D-tagatofuranose 6-phosphate(2-) in the intracellular. CTP:D-Tagatose 6-phosphate 1-phosphotransferase (EC 2.7.1.11), encoded by BPC006_II2620.
- 2 H(+) + D-tagatose 1,6-bisphosphate + IDP <=> ITP(3-) + D-tagatofuranose 6-phosphate(2-) in the intracellular. ITP:D-Tagatose 6-phosphate 1-phosphotransferase (EC 2.7.1.11), encoded by BPC006_II2620.
- H(+) + alpha-D-glucose 6-phosphate(2-) + ADP <=> ATP + alpha-D-glucose in the intracellular. ATP:alpha-D-glucose 6-phosphotransferase (EC 2.7.1.1, 2.7.1.2), encoded by BPC006_I3096.
- H2O + alpha-D-glucose 6-phosphate(2-) <=> phosphate + alpha-D-glucose in the intracellular. alpha-D-Glucose 6-phosphate phosphohydrolase (EC 3.1.3.9), encoded by BPC006_I3096.
- D-tagatose 1,6-bisphosphate <=> D-glyceraldehyde 3-phosphate + glycerone phosphate in the intracellular. D-tagatose 1,6-bisphosphate D-glyceraldehyde-3-phosphate-lyase (glycerone-phosphate-forming) (EC 4.1.2.40), encoded by BPC006_I0864.
- pyruvate + D-glyceraldehyde 3-phosphate <=> 6-phosphonato-2-dehydro-3-deoxy-D-galactate(3-) in the intracellular. 2-dehydro-3-deoxy-D-galactonate-6-phosphate D-glyceraldehyde-3-phosphate-lyase (pyruvate-forming) (EC 4.1.2.21), encoded by BPC006_I3536.
- H(+) + ADP + 6-phosphonato-2-dehydro-3-deoxy-D-galactate(3-) <=> 2-dehydro-3-deoxy-D-galactonate + ATP in the intracellular. ATP:2-dehydro-3-deoxy-galactonokinase (EC 2.7.1.58), encoded by BPC006_I3537.
- D-galactonate <=> 2-dehydro-3-deoxy-D-galactonate + H2O in the intracellular. D-Galactonate hydro-lyase (EC 4.2.1.6), encoded by BPC006_I0739.
- H2O + raffinose <=> sucrose + D-galactopyranose in the intracellular. Raffinose galactohydrolase (EC 3.2.1.22), encoded by BPC006_II2780.
- raffinose + D-galactopyranose <=> stachyose + H2O in the intracellular. R03634 (EC 3.2.1.22), encoded by BPC006_II2780.
- melibiose + D-galactopyranose <=> manninotriose + H2O in the intracellular. R05549 (EC 3.2.1.22), encoded by BPC006_II2780.
- H2O + 3-beta-D-galactosyl-sn-glycerol <=> alditol + D-galactopyranose in the intracellular. Galactosylglycerol galactohydrolase (EC 3.2.1.22), encoded by BPC006_II2780.
- H2O + Epimelibiose <=> D-mannopyranose + D-galactopyranose in the intracellular. Epimelibiose galactohydrolase (EC 3.2.1.22), encoded by BPC006_II2780.
- H2O + 1-O-β-D-glucopyranosyl-D-mannitol <=> D-glucitol + D-galactopyranose in the intracellular. Melibiitol galactohydrolase (EC 3.2.1.22), encoded by BPC006_II2780.
- H2O + alpha-D-galactosyl-(1->3)-1D-myo-inositol <=> myo-inositol + D-galactopyranose in the intracellular. 3-O-alpha-D-Galactosyl-1D-myo-inositol galactohydrolase (EC 3.2.1.22), encoded by BPC006_II2780.
- melibiose + H2O <=> D-glucopyranose + D-galactopyranose in the intracellular. melibiose galactohydrolase (EC 3.2.1.20, 3.2.1.22), encoded by BPC006_II2780.
- UDP-D-glucose(2-) <=> UDP-alpha-D-galactose in the intracellular. UDP-glucose 4-epimerase (EC 5.1.3.2), encoded by BPC006_I3168 or BPC006_I3173 or BPC006_I3178.